Tryptophan metabolism in Clostridium botulinum F str. 230613
Subsystem of AGORA 1.03 Clostridium botulinum F str. 230613, a genome-scale metabolic model of Clostridium botulinum F str. 230613. It holds 12 reactions and 14 genes.

- 2 Acetyl-CoA ⇌ Acetoacetyl-CoA + CoA in the cytosol. Acetyl Coenzyme A C-Acetyltransferase (EC 2.3.1.9), encoded by g.3249.peg.2692.
- C-(3-Indolyl)-glycerol 3-phosphate + L-serine → Glyceraldehyde 3-phosphate + H2O + L-tryptophan in the cytosol. tryptophan synthase (indoleglycerol phosphate) (EC 4.2.1.20), encoded by g.3249.peg.3722.
- H+ + L-tryptophan → CO2 + tryptaminium in the cytosol. L-Tryptophan Decarboxy-Lyase (EC 4.1.1.28), encoded by g.3249.peg.1391 or g.3249.peg.1604.
- O2 + L-tryptophan ⇌ CO2 + H2O + Indole-3-acetamide in the cytosol. Tryptophan 2-monooxygenase, encoded by g.3249.peg.846.
- 2-Oxoglutarate + L-tryptophan ⇌ L-glutamate(1-) + Indolepyruvate in the cytosol. tryptophan transaminase (EC 2.6.1.27), encoded by 758678.3.peg.1664.
- H+ + Indolepyruvate + NADH ⇌ Indolelactate + NAD+ in the cytosol. Indolepyruvate oxidoreductase, encoded by 758678.3.peg.3553.
- ATP + CoA + Indolelactate ⇌ ADP + Indolelactyl-CoA + phosphate in the cytosol. Indolelactyl-CoA synthetase, encoded by 758678.3.peg.3563.
- Indolelactyl-CoA → H2O + Indoleacrylyl-CoA in the cytosol. Indolelactyl-CoA dehydratase, encoded by 758678.3.peg.3559 or 758678.3.peg.3560.
- Oxidized ferredoxin + 2 H+ + Indoleacrylyl-CoA + 2 NADH ⇌ Reduced ferredoxin + Indolepropionyl-CoA + 2 NAD+ in the cytosol. Indoleacrylyl-CoA oxidoreductase, electron bifurcating, encoded by 758678.3.peg.3555 or 758678.3.peg.3556 or 758678.3.peg.3557.
- Indolelactate + Indolepropionyl-CoA ⇌ Indolelactyl-CoA + Indolepropionate in the cytosol. Indolepropionyl-CoA:Indolelactate CoA-transferase, encoded by 758678.3.peg.3562.
- C-(3-Indolyl)-glycerol 3-phosphate → Glyceraldehyde 3-phosphate + Indole in the cytosol. tryptophan synthase (indoleglycerol phosphate) (EC 4.1.2.8, 4.2.1.20), encoded by g.3249.peg.3722.
- Indole + L-serine → H2O + L-tryptophan in the cytosol. tryptophan synthase (indole) (EC 4.2.1.122, 4.2.1.20), encoded by g.3249.peg.3722.